iJO1366 (dn8-bit/Muacc): Membrane Lipid Metabolism
Organism: Escherichia coli str. K-12 substr. MG1655
41 reactions and 15 genes.

1. 3-cis-2-trans-enoyl-CoA isomerase (CTECOAI6), EC 5.3.3.8
   Tetradecenoyl-CoA (n-C14:1CoA) ⇌ trans-Tetradec-2-enoyl-CoA  (cytoplasm)
   Genes: fadB [b3846]

2. acyl-CoA dehydrogenase (tetradecanoyl-CoA) (ACOAD6f), EC 1.3.99.3
   Tetradecanoyl-CoA (n-C14:0CoA) + Flavin adenine dinucleotide oxidized ⇌ Flavin adenine dinucleotide reduced + trans-Tetradec-2-enoyl-CoA  (cytoplasm)
   Genes: fadE [b0221]

3. 3-hydroxyacyl-CoA dehydratase (3-hydroxytetradecanoyl-CoA) (ECOAH6), EC 4.2.1.17
   (S)-3-Hydroxytetradecanoyl-CoA ⇌ trans-Tetradec-2-enoyl-CoA + H2O  (cytoplasm)
   Genes: fadB [b3846] or fadJ [b2341]

4. 3-cis-2-trans-enoyl-CoA isomerase (CTECOAI8), EC 5.3.3.8
   Octadecenoyl-CoA (n-C18:1CoA) ⇌ trans-Octadec-2-enoyl-CoA  (cytoplasm)
   Genes: fadB [b3846]

5. acyl-CoA dehydrogenase (octadecanoyl-CoA) (ACOAD8f), EC 1.3.99.3
   Flavin adenine dinucleotide oxidized + Stearoyl-CoA (n-C18:0CoA) ⇌ Flavin adenine dinucleotide reduced + trans-Octadec-2-enoyl-CoA  (cytoplasm)
   Genes: fadE [b0221]

6. 3-hydroxyacyl-CoA dehydratase (3-hydroxyoctadecanoyl-CoA) (ECOAH8), EC 4.2.1.17
   (S)-3-Hydroxyoctadecanoyl-CoA ⇌ H2O + trans-Octadec-2-enoyl-CoA  (cytoplasm)
   Genes: fadB [b3846] or fadJ [b2341]

7. 3-cis-2-trans-enoyl-CoA isomerase (CTECOAI7), EC 5.3.3.8
   Hexadecenoyl-CoA (n-C16:1CoA) ⇌ trans-Hexadec-2-enoyl-CoA  (cytoplasm)
   Genes: fadB [b3846]

8. acyl-CoA dehydrogenase (hexadecanoyl-CoA) (ACOAD7f), EC 1.3.99.3
   Palmitoyl-CoA (n-C16:0CoA) + Flavin adenine dinucleotide oxidized ⇌ Flavin adenine dinucleotide reduced + trans-Hexadec-2-enoyl-CoA  (cytoplasm)
   Genes: fadE [b0221]

9. 3-hydroxyacyl-CoA dehydratase (3-hydroxyhexadecanoyl-CoA) (ECOAH7), EC 4.2.1.17
   (S)-3-Hydroxyhexadecanoyl-CoA ⇌ trans-Hexadec-2-enoyl-CoA + H2O  (cytoplasm)
   Genes: fadB [b3846] or fadJ [b2341]

10. acyl-CoA dehydrogenase (dodecanoyl-CoA) (ACOAD5f), EC 1.3.99.3
   Dodecanoyl-CoA (n-C12:0CoA) + Flavin adenine dinucleotide oxidized ⇌ Flavin adenine dinucleotide reduced + trans-Dodec-2-enoyl-CoA  (cytoplasm)
   Genes: fadE [b0221]

11. 3-hydroxyacyl-CoA dehydratase (3-hydroxydodecanoyl-CoA) (ECOAH5), EC 4.2.1.17
   (S)-3-Hydroxydodecanoyl-CoA ⇌ trans-Dodec-2-enoyl-CoA + H2O  (cytoplasm)
   Genes: fadB [b3846] or fadJ [b2341]

12. acyl-CoA dehydrogenase (decanoyl-CoA) (ACOAD4f), EC 1.3.99.3
   Flavin adenine dinucleotide oxidized + Decanoyl-CoA (n-C10:0CoA) ⇌ Flavin adenine dinucleotide reduced + trans-Dec-2-enoyl-CoA  (cytoplasm)
   Genes: fadE [b0221]

13. 3-hydroxyacyl-CoA dehydratase (3-hydroxydecanoyl-CoA) (ECOAH4), EC 4.2.1.17
   (S)-3-Hydroxydecanoyl-CoA ⇌ H2O + trans-Dec-2-enoyl-CoA  (cytoplasm)
   Genes: fadB [b3846] or fadJ [b2341]

14. acyl-CoA dehydrogenase (butanoyl-CoA) (ACOAD1f), EC 1.3.99.2
   Butanoyl-CoA + Flavin adenine dinucleotide oxidized ⇌ Flavin adenine dinucleotide reduced + Crotonoyl-CoA  (cytoplasm)
   Genes: fadE [b0221]

15. 3-hydroxyacyl-CoA dehydratase (3-hydroxybutanoyl-CoA) (ECOAH1), EC 4.2.1.17
   (S)-3-Hydroxybutanoyl-CoA ⇌ Crotonoyl-CoA + H2O  (cytoplasm)
   Genes: fadB [b3846] or fadJ [b2341]

16. acyl-CoA dehydrogenase (octanoyl-CoA) (ACOAD3f), EC 1.3.99.3
   Flavin adenine dinucleotide oxidized + Octanoyl-CoA (n-C8:0CoA) ⇌ Flavin adenine dinucleotide reduced + trans-Oct-2-enoyl-CoA  (cytoplasm)
   Genes: fadE [b0221]

17. 3-hydroxyacyl-CoA dehydratase (3-hydroxyoctanoyl-CoA) (ECOAH3), EC 4.2.1.17
   (S)-3-Hydroxyoctanoyl-CoA ⇌ H2O + trans-Oct-2-enoyl-CoA  (cytoplasm)
   Genes: fadB [b3846] or fadJ [b2341]

18. acyl-CoA dehydrogenase (hexanoyl-CoA) (ACOAD2f), EC 1.3.99.3
   Flavin adenine dinucleotide oxidized + Hexanoyl-CoA (n-C6:0CoA) ⇌ Flavin adenine dinucleotide reduced + trans-Hex-2-enoyl-CoA  (cytoplasm)
   Genes: fadE [b0221]

19. 3-hydroxyacyl-CoA dehydratase (3-hydroxyhexanoyl-CoA) (ECOAH2), EC 4.2.1.17
   (S)-3-Hydroxyhexanoyl-CoA ⇌ trans-Hex-2-enoyl-CoA + H2O  (cytoplasm)
   Genes: fadB [b3846] or fadJ [b2341]

20. 3-hydroxyacyl-CoA dehydrogenase (3-oxooctadecanoyl-CoA), peroxisomal (HACD8), EC 1.1.1.35
   H+ + 3-Oxooctadecanoyl-CoA + Nicotinamide adenine dinucleotide - reduced ⇌ Nicotinamide adenine dinucleotide + (S)-3-Hydroxyoctadecanoyl-CoA  (cytoplasm)
   Genes: fadB [b3846] or fadJ [b2341]

21. acetyl-CoA acyltransferase (hexadecanoyl-CoA), (r) (ACACT8r), EC 2.3.1.16
   Coenzyme A + 3-Oxooctadecanoyl-CoA ⇌ Palmitoyl-CoA (n-C16:0CoA) + Acetyl-CoA  (cytoplasm)
   Genes: fadI [b2342] or fadA [b3845]

22. Acetyl-CoA ACP transacylase (ACOATA), EC 2.3.1.38
   Acetyl-CoA + acyl carrier protein ⇌ Coenzyme A + Acetyl-ACP  (cytoplasm)
   Genes: acpP [b1094] and fabH [b1091]

23. beta-ketoacyl-ACP synthase (KAS14), EC 2.3.1.41
   H+ + Acetyl-ACP + Malonyl-[acyl-carrier protein] → CO2 + Acetoacetyl-ACP + acyl carrier protein  (cytoplasm)
   Genes: fabB [b2323] or fabF [b1095]

24. Malonyl-CoA-ACP transacylase (MCOATA), EC 2.3.1.39
   Malonyl-CoA + acyl carrier protein ⇌ Coenzyme A + Malonyl-[acyl-carrier protein]  (cytoplasm)
   Genes: acpP [b1094] and fabD [b1092]

25. beta-ketoacyl-ACP synthase (2) (KAS15), EC 2.3.1.180
   H+ + Malonyl-[acyl-carrier protein] + Acetyl-CoA → Coenzyme A + CO2 + Acetoacetyl-ACP  (cytoplasm)
   Genes: fabH [b1091]

26. Malonyl-ACP decarboxylase (MACPD), EC 2.3.1, 4.1.1.87
   H+ + Malonyl-[acyl-carrier protein] → Acetyl-ACP + CO2  (cytoplasm)
   Genes: fabB [b2323]

27. acetyl-CoA carboxylase (ACCOAC), EC 6.4.1.2
   ATP + Acetyl-CoA + Bicarbonate → H+ + Malonyl-CoA + Phosphate + ADP  (cytoplasm)
   Genes: ((accA [b0185] and accD [b2316]) and accB [b3255]) and accC [b3256]

28. acetyl-CoA C-acyltransferase (octanoyl-CoA) (r) (ACACT4r), EC 2.3.1.16
   Octanoyl-CoA (n-C8:0CoA) + Acetyl-CoA ⇌ 3-Oxodecanoyl-CoA + Coenzyme A  (cytoplasm)
   Genes: fadI [b2342] or fadA [b3845]

29. 3-hydroxyacyl-CoA dehydrogenase (3-oxodecanoyl-CoA) (HACD4), EC 1.1.1.35
   H+ + 3-Oxodecanoyl-CoA + Nicotinamide adenine dinucleotide - reduced ⇌ Nicotinamide adenine dinucleotide + (S)-3-Hydroxydecanoyl-CoA  (cytoplasm)
   Genes: fadB [b3846] or fadJ [b2341]

30. acetyl-CoA C-acyltransferase (hexanoyl-CoA) (r) (ACACT3r), EC 2.3.1.16
   Acetyl-CoA + Hexanoyl-CoA (n-C6:0CoA) ⇌ 3-Oxooctanoyl-CoA + Coenzyme A  (cytoplasm)
   Genes: fadI [b2342] or fadA [b3845]

31. 3-hydroxyacyl-CoA dehydrogenase (3-oxooctanoyl-CoA) (HACD3), EC 1.1.1.35
   H+ + 3-Oxooctanoyl-CoA + Nicotinamide adenine dinucleotide - reduced ⇌ (S)-3-Hydroxyoctanoyl-CoA + Nicotinamide adenine dinucleotide  (cytoplasm)
   Genes: fadB [b3846] or fadJ [b2341]

32. acetyl-CoA C-acyltransferase (butanoyl-CoA) (r) (ACACT2r), EC 2.3.1.16
   Butanoyl-CoA + Acetyl-CoA ⇌ Coenzyme A + 3-Oxohexanoyl-CoA  (cytoplasm)
   Genes: fadI [b2342] or fadA [b3845]

33. 3-hydroxyacyl-CoA dehydrogenase (3-oxohexanoyl-CoA) (HACD2), EC 1.1.1.35
   H+ + 3-Oxohexanoyl-CoA + Nicotinamide adenine dinucleotide - reduced ⇌ Nicotinamide adenine dinucleotide + (S)-3-Hydroxyhexanoyl-CoA  (cytoplasm)
   Genes: fadB [b3846] or fadJ [b2341]

34. acetyl-CoA C-acetyltransferase (ACACT1r), EC 2.3.1.9
   2 Acetyl-CoA ⇌ Coenzyme A + Acetoacetyl-CoA  (cytoplasm)
   Genes: (atoB [b2224] or fadI [b2342]) or fadA [b3845]

35. 3-hydroxyacyl-CoA dehydrogenase (acetoacetyl-CoA) (HACD1), EC 1.1.1.35
   H+ + Nicotinamide adenine dinucleotide - reduced + Acetoacetyl-CoA ⇌ Nicotinamide adenine dinucleotide + (S)-3-Hydroxybutanoyl-CoA  (cytoplasm)
   Genes: fadB [b3846] or fadJ [b2341]

36. acetyl-CoA C-acyltransferase (tetradecanoyl-CoA) (r) (ACACT7r), EC 2.3.1.16
   Tetradecanoyl-CoA (n-C14:0CoA) + Acetyl-CoA ⇌ Coenzyme A + 3-Oxohexadecanoyl-CoA  (cytoplasm)
   Genes: fadI [b2342] or fadA [b3845]

37. 3-hydroxyacyl-CoA dehydrogenase (3-oxohexadecanoyl-CoA) (HACD7), EC 1.1.1.35
   H+ + Nicotinamide adenine dinucleotide - reduced + 3-Oxohexadecanoyl-CoA ⇌ Nicotinamide adenine dinucleotide + (S)-3-Hydroxyhexadecanoyl-CoA  (cytoplasm)
   Genes: fadB [b3846] or fadJ [b2341]

38. acetyl-CoA C-acyltransferase (dodecanoyl-CoA) (r) (ACACT6r), EC 2.3.1.16
   Dodecanoyl-CoA (n-C12:0CoA) + Acetyl-CoA ⇌ Coenzyme A + 3-Oxotetradecanoyl-CoA  (cytoplasm)
   Genes: fadI [b2342] or fadA [b3845]

39. 3-hydroxyacyl-CoA dehydrogenase (3-oxotetradecanoyl-CoA) (HACD6), EC 1.1.1.35
   H+ + 3-Oxotetradecanoyl-CoA + Nicotinamide adenine dinucleotide - reduced ⇌ Nicotinamide adenine dinucleotide + (S)-3-Hydroxytetradecanoyl-CoA  (cytoplasm)
   Genes: fadB [b3846] or fadJ [b2341]

40. acetyl-CoA C-acyltransferase (decanoyl-CoA) (r) (ACACT5r), EC 2.3.1.16
   Acetyl-CoA + Decanoyl-CoA (n-C10:0CoA) ⇌ 3-Oxododecanoyl-CoA + Coenzyme A  (cytoplasm)
   Genes: fadI [b2342] or fadA [b3845]

41. 3-hydroxyacyl-CoA dehydrogenase (3-oxododecanoyl-CoA) (HACD5), EC 1.1.1.35
   3-Oxododecanoyl-CoA + H+ + Nicotinamide adenine dinucleotide - reduced ⇌ (S)-3-Hydroxydodecanoyl-CoA + Nicotinamide adenine dinucleotide  (cytoplasm)
   Genes: fadB [b3846] or fadJ [b2341]

Genes: acpP, fabH, fabB, fabF, accA, accD, accB, accC, fadB, fadE, fabD, fadJ, fadI, fadA, atoB